Arginine and proline metabolism in Clostridium acetobutylicum (strain EA 2018)
Subsystem of Path2Models BMID000000142529, a genome-scale metabolic model of Clostridium acetobutylicum (strain EA 2018). It holds 28 reactions and 24 genes.
The model assigns no subsystems; reactions are grouped by the KEGG pathway of their KEGG reaction, so a group may be only a fragment of its pathway. Arrows are two-way because the pipeline did not curate directions.

reaction | equation | compartment | EC | gene rule | PMID
2-(Nomega-L-arginino)succinate arginine-lyase (fumarate-forming) | L-argininium(1+) + fumarate(2-) <=> (N(omega)-L-arginino)succinate(1-) | intracellular | 4.3.2.1 | CEA_G0985 | -
L-Citrulline:L-aspartate ligase (AMP-forming) | H(+) + diphosphate(3-) + AMP + (N(omega)-L-arginino)succinate(1-) <=> L-citrulline zwitterion + ATP + L-aspartate(1-) | intracellular | 6.3.4.5 | CEA_G0984 | -
Carbamoyl-phosphate:L-ornithine carbamoyltransferase | H(+) + L-citrulline zwitterion + phosphate <=> L-ornithinium(1+) + carbamoyl phosphate(2-) | intracellular | 2.1.3.3 | CEA_G0327 | -
L-Arginine amidinohydrolase | H2O + L-argininium(1+) <=> L-ornithinium(1+) + urea | intracellular | 3.5.3.1 | CEA_G1066 | -
N2-Acetyl-L-ornithine:L-glutamate N-acetyltransferase | L-ornithinium(1+) + N-acetyl-L-glutamate(2-) <=> N(2)-acetyl-L-ornithine zwitterion + L-glutamate | intracellular | 2.3.1.35 | CEA_G2406 or CEA_G3026 | -
N2-Acetyl-L-ornithine:2-oxoglutarate aminotransferase | 2-oxoglutarate + N(2)-acetyl-L-ornithine zwitterion <=> 2-acetamido-5-oxopentanoate + L-glutamate | intracellular | 2.6.1.11 | CEA_G2403 | -
N-acetyl-L-glutamate-5-semialdehyde:NADP+ 5-oxidoreductase (phosphrylating) | H(+) + N-acetyl-L-gamma-glutamyl phosphate(3-) + NADPH <=> 2-acetamido-5-oxopentanoate + NADP(+) + phosphate | intracellular | 1.2.1.38 | CEA_G2405 | -
L-Glutamate:NADP+ oxidoreductase (deaminating) | H2O + NADP(+) + L-glutamate <=> H(+) + NH4(+) + 2-oxoglutarate + NADPH | intracellular | 1.4.1.13, 1.4.1.2, 1.4.1.3, 1.4.1.4 | CEA_G0748 or CEA_G0775 or CEA_G1012 or CEA_G1687 or CEA_G1832 or CEA_G2840 | -
L-erythro-4-hydroxyglutamate:2-oxoglutarate aminotransferase | 2-oxoglutarate + 4-hydroxy-L-glutamate(1-) <=> L-glutamate + D-4-hydroxy-2-oxoglutarate | intracellular | 2.6.1.1, 2.6.1.23 | CEA_G1012 or CEA_G1832 or CEA_G2840 or CEA_G0803 | -
D-Aspartate:2-oxoglutarate aminotransferase | 4-hydroxy-L-glutamate(1-) + oxaloacetate <=> D-4-hydroxy-2-oxoglutarate + D-aspartate(1-) | intracellular | 2.6.1.21 | CEA_G0803 or CEA_G1012 or CEA_G1832 or CEA_G2840 | -
D-4-Hydroxy-2-oxoglutarate glyoxylate-lyase | pyruvate + glyoxylate <=> D-4-hydroxy-2-oxoglutarate | intracellular | 4.1.1.3, 4.1.2.14, 4.1.3.16 | CEA_G0404 or CEA_G2980 | -
L-Glutamate:ammonia ligase (ADP-forming) | H(+) + L-glutamine zwitterion + ADP + phosphate <=> NH4(+) + ATP + L-glutamate | intracellular | 6.3.1.2 | CEA_G2667 | -
acetyl-CoA:L-glutamate N-acetyltransferase | H(+) + CoA + N-acetyl-L-glutamate(2-) <=> acetyl-CoA(4-) + L-glutamate | intracellular | 2.1.4.1, 2.3.1.1 | CEA_G2406 or CEA_G3026 | -
ATP:L-glutamate 5-phosphotransferase | ATP + L-glutamate <=> L-gamma-glutamyl phosphate(2-) + ADP | intracellular | 2.7.2.11 | CEA_G3256 | -
L-glutamate-5-semialdehyde:NADP+ 5-oxidoreductase (phosphorylating) | H(+) + L-gamma-glutamyl phosphate(2-) + NADPH <=> L-glutamic 5-semialdehyde zwitterion + NADP(+) + phosphate | intracellular | 1.2.1.41 | CEA_G3257 | -
L-Proline:NADP+ 5-oxidoreductase | 2 H(+) + (S)-1-pyrroline-5-carboxylate + NADPH <=> L-proline + NADP(+) | intracellular | 1.5.1.2 | CEA_G3255 | -
trans-4-Hydroxy-L-proline:NADP+ 5-oxidoreductase | H(+) + H(+) + NADPH + 1-pyrroline-3-hydroxy-5-carboxylate <=> NADP(+) + trans-4-hydroxy-L-proline zwitterion | intracellular | 1.5.1.12, 1.5.1.2 | CEA_G3255 | -
trans-4-Hydroxy-L-proline:NAD+ 5-oxidoreductase | H(+) + H(+) + NADH(2-) + 1-pyrroline-3-hydroxy-5-carboxylate <=> NAD(+) + trans-4-hydroxy-L-proline zwitterion | intracellular | 1.5.1.12, 1.5.1.2 | CEA_G3255 | -
trans-4-Hydroxy-L-proline:(acceptor) oxidoreductase | H(+) + FADH2 + 1-pyrroline-3-hydroxy-5-carboxylate <=> trans-4-hydroxy-L-proline zwitterion + FAD | intracellular | 1.5.-.-, 1.5.1.12, 1.5.99.8 | CEA_G3255 | -
L-Proline:NAD+ 5-oxidoreductase | H(+) + H(+) + NADH(2-) + (S)-1-pyrroline-5-carboxylate <=> L-proline + NAD(+) | intracellular | 1.5.1.2, 1.5.99.8 | CEA_G3255 | -
L-glutamate:NAD+ oxidoreductase (deaminating) | H2O + NAD(+) + L-glutamate <=> H(+) + NADH(2-) + NH4(+) + 2-oxoglutarate | intracellular | 1.4.1.2, 1.4.1.3, 1.4.1.4 | CEA_G0748 or CEA_G0775 or CEA_G1012 or CEA_G1687 or CEA_G1832 or CEA_G2840 | -
L-Glutamine amidohydrolase | H2O + L-glutamine zwitterion <=> NH4(+) + L-glutamate | intracellular | 1.4.1.13, 1.4.7.1, 3.5.1.2, 3.5.1.38, 4.3.3.6, 6.3.5.4, 6.3.5.5 | CEA_G2667 | -
L-proline:(acceptor) oxidoreductase | H(+) + AH2 + (S)-1-pyrroline-5-carboxylate <=> L-proline + an oxidized electron acceptor | intracellular | 1.5.99.8 | CEA_G3255 | -
N2-Acetyl-L-ornithine amidohydrolase | H2O + N(2)-acetyl-L-ornithine zwitterion <=> L-ornithinium(1+) + acetate | intracellular | 3.5.1.14, 3.5.1.16 | CEA_G2406 or CEA_G3026 | -
S-adenosyl-L-methionine carboxy-lyase [(5-deoxy-5-adenosyl)(3-aminopropyl)methylsulfonium-forming] | H(+) + S-adenosyl-L-methionine <=> CO(2) + S-adenosylmethioninaminium | intracellular | 4.1.1.50 | CEA_G2611 | -
S-adenosylmethioninamine:putrescine 3-aminopropyltransferase | H(+) + spermidine(3+) + 5'-S-methyl-5'-thioadenosine <=> putrescine + S-adenosylmethioninaminium | intracellular | 2.5.1.16 | CEA_G2612 | -
S-adenosylmethioninamine:spermidine 3-aminopropyltransferase | H(+) + 5'-S-methyl-5'-thioadenosine + spermine(4+) <=> spermidine(3+) + S-adenosylmethioninaminium | intracellular | 2.5.1.16, 2.5.1.22 | CEA_G2612 | -
ATP:N-acetyl-L-glutamate 5-phosphotransferase | ATP + N-acetyl-L-glutamate(2-) <=> N-acetyl-L-gamma-glutamyl phosphate(3-) + ADP | intracellular | 2.7.2.8 | CEA_G2404 | -